997873.77 (emmamglass/PATHGENN): Sphingolipid metabolism
Organism: Bacteroides caccae CL03T12C61
5 reactions and 54 genes.
The model file names no subsystems; reactions are grouped by the subsystem or pathway that their identifiers have in BiGG, VMH, KEGG or MetaCyc, so a group may be only a fragment of its pathway.
Gene identifiers with a prefix, such as pgs:CPT03_07300, appear to be sequence matches in KEGG and can belong to other species.

- Sulfatide + H2O ⇌ Sulfate + Cerebroside + H+ in the cytosol. Sulfatide sulfohydrolase (EC 3.1.6.1, 3.1.6.8), encoded by pgs:CPT03_07300 or plw:D5F53_27840 or est:DN752_22735 or cbae:COR50_12360 or ttf:THTE_0881 or btho:Btheta7330_04967 or camu:CA2015_3886 or psl:Psta_3724 or bcac:CGC64_04205 or phl:KKY_3091 or fnk:E1750_03475 or bcac:CGC64_09985 or spik:EXU85_28155 or ahz:APS56_13700 or gog:C1280_04490.
- Digalactosylceramide + H2O ⇌ beta D-Galactose + Cerebroside in the cytosol. Digalactosylceramide galactohydrolase (EC 3.2.1.22), encoded by elz:FCS00_03410 or bcac:CGC64_03505 or bcac:CGC64_04690 or bvs:BARVI_10620 or bxy:BXY_19750.
- Cerebroside + 5-acetamido-3,5-dideoxy-D-glycero-beta-D-galacto-non-2-ulopyranosonate ⇌ GM4 + H2O in the cytosol. Acylneuraminyl hydrolase (EC 3.2.1.18), encoded by tpyo:X956_00875 or bcac:CGC64_15605 or erm:EYR00_12930 or mgk:FSB76_28235 or bcac:CGC64_11165 or bcac:CGC64_15630 or grw:FTO74_06220.
- LacCer + H2O ⇌ alpha-D-Galactose + Glucocerebroside in the cytosol. R06099 (EC 3.2.1.23), encoded by orh:Ornrh_0591 or bcac:CGC64_07470 or bcac:CGC64_03515 or ahe:Arch_1292 or fgg:FSB75_17425 or bcac:CGC64_16355 or bcac:CGC64_16105 or alus:STSP2_02529 or csto:CGC58_06395 or bcac:CGC64_04240 or bth:BT_0993 or pmw:B2K_29645 or pbk:Back11_57910 or bcac:CGC64_06895 or pbu:L21SP3_02172 or bcac:CGC64_02935 or tth:TT_P0220 or alus:STSP2_02465 or lyj:FKV23_15025 or bcac:CGC64_09270 or fcm:BIW12_07185 or bcac:CGC64_08655 or bcac:CGC64_01000 or bcac:CGC64_03275 or bcac:CGC64_07215.
- H2O + Glucocerebroside ⇌ Ceramide + ALPHA-D-GLUCOSE in the cytosol. D-Glucosyl-N-acylsphingosine glucohydrolase (EC 3.2.1.45), encoded by bcac:CGC64_09735 or pyg:AWM70_15045.